Pathway: Metabolic pathways - Edwardsiella anguillarum (part 8 of 8)
KEGG pathway ete01100
Organism: Edwardsiella anguillarum (Prokaryotes > Bacteria > Enterobacteria > Edwardsiella)
Projected from a reference pathway through KEGG orthologs, so not all of it need apply to this organism.

[Further reactions]
  L-Asparagine <=> L-Aspartate. L-Asparagine + H2O <=> L-Aspartate + Ammonia (R00485, EC 3.5.1.1). Catalysed by L-asparaginase: ansA (ETEE_0167), ansA (ETEE_3492).
  L-Asparagine <=> L-Aspartate. ATP + L-Aspartate + L-Glutamine + H2O <=> AMP + Diphosphate + L-Asparagine + L-Glutamate (R00578, EC 6.3.5.4). Catalysed by asparagine synthase (glutamine-hydrolysing): asnB (ETEE_0722).
  ITP <=> IDP. ITP + H2O <=> IDP + Orthophosphate (R00719, EC 3.6.1.73). Catalysed by inosine/xanthosine triphosphatase: ETEE_2305, ETEE_2921.
  ITP <=> IMP. ITP + H2O <=> IMP + Diphosphate (R00720, EC 3.6.1.66). Catalysed by XTP/dITP diphosphohydrolase: rdgB; nucleoside triphosphate diphosphatase: mazG.
  ITP <=> IDP. ATP + IDP <=> ADP + ITP (R00722, EC 2.7.4.6). Catalysed by nucleoside-diphosphate kinase: ndk.
  Ethanol <=> Acetaldehyde. Ethanol + NAD+ <=> Acetaldehyde + NADH + H+ (R00754, EC 1.1.1.1). Catalysed by S-(hydroxymethyl)glutathione dehydrogenase / alcohol dehydrogenase: frmA; acetaldehyde dehydrogenase / alcohol dehydrogenase: adhE; alcohol dehydrogenase: yiaY.
  D-Ribose <=> D-Ribose 5-phosphate. ATP + D-Ribose <=> ADP + D-Ribose 5-phosphate (R01051, EC 2.7.1.15). Catalysed by ribokinase: rbsK (ETEE_1737), rbsK (ETEE_4033).
  ADP-ribose <=> D-Ribose 5-phosphate. ADP-ribose + H2O <=> AMP + D-Ribose 5-phosphate (R01054, EC 3.6.1.13, 3.6.1.-). Catalysed by ADP-ribose diphosphatase: nudF (ETEE_1951); ADP compounds hydrolase: nudE (ETEE_1496).
  Butanal <=> Butanoyl-CoA. Butanal + CoA + NAD+ <=> Butanoyl-CoA + NADH + H+ (R01172, EC 1.2.1.10). Catalysed by acetaldehyde dehydrogenase / alcohol dehydrogenase: adhE.
  5-Methylcytosine <=> Thymine. 5-Methylcytosine + H2O <=> Thymine + Ammonia (R01411, EC 3.5.4.1). Catalysed by cytosine/creatinine deaminase: codA.
  Cob(I)alamin <=> Cobamide coenzyme. ATP + Cob(I)alamin <=> Triphosphate + Cobamide coenzyme (R01492, EC 2.5.1.17). Catalysed by cob(I)alamin adenosyltransferase: cobO.
  Deoxycytidine <=> dCMP. dCMP + H2O <=> Deoxycytidine + Orthophosphate (R01664, EC 3.1.3.5, 3.1.3.89, 3.1.3.-). Catalysed by 5'-nucleotidase: ETEE_0720; 5'/3'-nucleotidase: surE; 5'-deoxynucleotidase: yfbR; pyrimidine 5'-nucleotidase: yjjG; 5'-nucleotidase / UDP-sugar diphosphatase: ushA.
  Butanoic acid <=> Butanoyl-CoA. Butanoyl-CoA + Acetate <=> Butanoic acid + Acetyl-CoA (R01179, EC 2.8.3.8). Catalysed by acetate CoA/acetoacetate CoA-transferase alpha subunit: atoD; acetate CoA/acetoacetate CoA-transferase beta subunit: atoA.
  Pyridoxal <=> Pyridoxamine. Pyridoxamine + H2O + Oxygen <=> Pyridoxal + Ammonia + Hydrogen peroxide (R01710, EC 1.4.3.5). Catalysed by pyridoxamine 5'-phosphate oxidase: pdxH.
  Pyridoxal <=> Pyridoxine. Pyridoxine + Oxygen <=> Pyridoxal + Hydrogen peroxide (R01711, EC 1.4.3.5). Catalysed by pyridoxamine 5'-phosphate oxidase: pdxH.
  (R)-S-Lactoylglutathione <=> (R)-Lactate. (R)-S-Lactoylglutathione + H2O <=> Glutathione + (R)-Lactate (R01736, EC 3.1.2.6). Catalysed by hydroxyacylglutathione hydrolase: ETEE_0140, gloB (ETEE_1047).
  O-Acetyl-L-homoserine <=> L-Homoserine. Acetyl-CoA + L-Homoserine <=> CoA + O-Acetyl-L-homoserine (R01776, EC 2.3.1.31). Catalysed by homoserine O-succinyltransferase/O-acetyltransferase: metA.
  Glutathionylspermidine <=> Spermidine + Glutathione. ATP + Glutathione + Spermidine <=> ADP + Orthophosphate + Glutathionylspermidine (R01917, EC 6.3.1.8). Catalysed by glutathionylspermidine amidase/synthetase: gsp (ETEE_0790).
  Glutathionylspermidine <=> Spermidine + Glutathione. Glutathionylspermidine + H2O <=> Glutathione + Spermidine (R01918, EC 3.5.1.78). Catalysed by glutathionylspermidine amidase/synthetase: gsp.
  O-Acetyl-L-homoserine <=> L-Homocysteine. O-Acetyl-L-homoserine + Thiosulfate + Thioredoxin + H+ <=> L-Homocysteine + Sulfite + Thioredoxin disulfide + Acetate (R02026). Catalysed by cystathionine gamma-synthase: metB.
  Mannitol <=> D-Mannitol 1-phosphate. D-Mannitol 1-phosphate + H2O <=> Mannitol + Orthophosphate (R02167, EC 3.1.3.22). Catalysed by mannitol-1-/sugar-/sorbitol-6-phosphatase: ETEE_0420, ETEE_2335; mannitol-1-/sugar-/sorbitol-6-/2-deoxyglucose-6-phosphatase: ETEE_3580.
  D-Mannitol 1-phosphate <=> D-Fructose 6-phosphate. D-Mannitol 1-phosphate + NAD+ <=> D-Fructose 6-phosphate + NADH + H+ (R00758, EC 1.1.1.17). Catalysed by mannitol-1-phosphate 5-dehydrogenase: mtlD (ETEE_1792).
  Propane-1,2-diol <=> (S)-Lactaldehyde. Propane-1,2-diol + NAD+ <=> (S)-Lactaldehyde + NADH + H+ (R02257, EC 1.1.1.77). Catalysed by lactaldehyde reductase: fucO.
  (S)-Lactaldehyde <=> Methylglyoxal. (S)-Lactaldehyde + NAD+ <=> Methylglyoxal + NADH + H+ (R10715, EC 1.1.1.6). Catalysed by glycerol dehydrogenase: gldA.
  Arachidonate <=> Phosphatidylcholine. Phosphatidylcholine + H2O <=> 1-Acyl-sn-glycero-3-phosphocholine + Arachidonate (R01317, EC 3.1.1.4). Catalysed by phospholipase A1/A2: pldA.
  Nicotinamide-beta-riboside <=> Nicotinamide. Nicotinamide-beta-riboside + Orthophosphate <=> Nicotinamide + alpha-D-Ribose 1-phosphate (R02294, EC 2.4.2.1). Catalysed by purine-nucleoside phosphorylase: xapA, punA; purine-nucleoside phosphorylase: deoD.
  Nicotinamide-beta-riboside <=> Nicotinamide D-ribonucleotide. Nicotinamide D-ribonucleotide + H2O <=> Nicotinamide-beta-riboside + Orthophosphate (R02323, EC 3.1.3.5). Catalysed by 5'-nucleotidase: ETEE_0720; 5'/3'-nucleotidase: surE; 5'-nucleotidase / UDP-sugar diphosphatase: ushA.
  Nicotinamide D-ribonucleotide <=> NAD+. NAD+ + H2O <=> AMP + Nicotinamide D-ribonucleotide (R00103, EC 3.6.1.22, 3.6.1.9). Catalysed by NAD+ diphosphatase: nudC; nucleoside triphosphate diphosphatase: mazG.
  Nicotinamide D-ribonucleotide <=> NAD+. ATP + Nicotinamide D-ribonucleotide <=> Diphosphate + NAD+ (R00137, EC 2.7.7.18). Catalysed by nicotinate-nucleotide adenylyltransferase: nadD.
  Nicotinamide D-ribonucleotide <=> Nicotinate D-ribonucleotide. Nicotinamide D-ribonucleotide + H2O <=> Nicotinate D-ribonucleotide + Ammonia (R02322, EC 3.5.1.42). Catalysed by nicotinamide-nucleotide amidase: ETEE_1084.
  Deoxycytidine <=> Deoxyuridine. Deoxycytidine + H2O <=> Deoxyuridine + Ammonia (R02485, EC 3.5.4.5). Catalysed by cytidine deaminase: cdd.
  Deoxyuridine <=> dUMP. ATP + Deoxyuridine <=> ADP + dUMP (R02099, EC 2.7.1.21). Catalysed by thymidine kinase: tdk.
  Deoxyuridine <=> dUMP. dUMP + H2O <=> Deoxyuridine + Orthophosphate (R02102, EC 3.1.3.5, 3.1.3.89, 3.1.3.-). Catalysed by 5'-nucleotidase: ETEE_0720; 5'/3'-nucleotidase: surE; 5'-deoxynucleotidase: yfbR; pyrimidine 5'-nucleotidase: yjjG; 5'-nucleotidase / UDP-sugar diphosphatase: ushA.
  Deoxyuridine <=> Uracil. Deoxyuridine + Orthophosphate <=> Uracil + 2-Deoxy-D-ribose 1-phosphate (R02484, EC 2.4.2.3, 2.4.2.4, 2.4.2.1). Catalysed by uridine phosphorylase: ETEE_1212, udp; thymidine phosphorylase: deoA; purine-nucleoside phosphorylase: xapA, punA; purine-nucleoside phosphorylase: deoD.
  (R)-Lactaldehyde <=> Methylglyoxal. (R)-Lactaldehyde + NAD+ <=> Methylglyoxal + NADH + H+ (R02527, EC 1.1.1.79). Catalysed by glyoxylate/hydroxypyruvate reductase: ghrA.
  (R)-S-Lactoylglutathione <=> Methylglyoxal. (R)-S-Lactoylglutathione <=> Glutathione + Methylglyoxal (R02530, EC 4.4.1.5). Catalysed by lactoylglutathione lyase: gloA (ETEE_3600), gloA (ETEE_3727).
  Mannitol <=> D-Mannitol 1-phosphate. Protein N(pi)-phospho-L-histidine + Mannitol <=> Protein histidine + D-Mannitol 1-phosphate (R02704, EC 2.7.1.197). Catalysed by mannitol PTS system EIICBA or EIICB component: mtlA (ETEE_1793).
  beta-D-Fructose 6-phosphate <=> alpha-D-Glucose 6-phosphate. alpha-D-Glucose 6-phosphate <=> beta-D-Fructose 6-phosphate (R02740, EC 5.3.1.9). Catalysed by glucose-6-phosphate isomerase: pgi.
  2-Deoxy-D-ribose 1-phosphate <=> 2-Deoxy-D-ribose 5-phosphate (R02749, EC 5.4.2.7). Catalysed by phosphopentomutase: deoB.
  2-Deoxy-D-ribose 5-phosphate <=> D-Glyceraldehyde 3-phosphate. 2-Deoxy-D-ribose 5-phosphate <=> D-Glyceraldehyde 3-phosphate + Acetaldehyde (R01066, EC 4.1.2.4). Catalysed by deoxyribose-phosphate aldolase: deoC (ETEE_2246).
  2-Deoxy-D-ribose 5-phosphate <=> Deoxyribose. 2-Deoxy-D-ribose 5-phosphate + ADP <=> Deoxyribose + ATP (R02750, EC 2.7.1.15, 2.7.1.229). Catalysed by ribokinase: rbsK.
  3-Oxoacyl-[acyl-carrier protein] <=> (3R)-3-Hydroxyacyl-[acyl-carrier protein]. (3R)-3-Hydroxyacyl-[acyl-carrier protein] + NADP+ <=> 3-Oxoacyl-[acyl-carrier protein] + NADPH + H+ (R02767, EC 1.1.1.100). Catalysed by 3-oxoacyl-[acyl-carrier protein] reductase: ETEE_0089, ETEE_0433, ETEE_2698.
  (3R)-3-Hydroxyacyl-[acyl-carrier protein] <=> trans-2,3-Dehydroacyl-[acyl-carrier protein]. (3R)-3-Hydroxyacyl-[acyl-carrier protein] <=> trans-2,3-Dehydroacyl-[acyl-carrier protein] + H2O (R10208, EC 4.2.1.59). Catalysed by 3-hydroxyacyl-[acyl-carrier protein] dehydratase / trans-2-decenoyl-[acyl-carrier protein] isomerase: fabA; 3-hydroxyacyl-[acyl-carrier-protein] dehydratase: fabZ.
  UDP-N-acetylmuramoyl-L-alanine <=> UDP-N-acetylmuramoyl-L-alanyl-D-glutamate. ATP + UDP-N-acetylmuramoyl-L-alanine + D-Glutamate <=> ADP + Orthophosphate + UDP-N-acetylmuramoyl-L-alanyl-D-glutamate (R02783, EC 6.3.2.9). Catalysed by UDP-N-acetylmuramoylalanine--D-glutamate ligase: murD (ETEE_2402).
  UDP-N-acetylmuramoyl-L-alanyl-gamma-D-glutamyl-L-lysine <=> UDPMurNAc(oyl-L-Ala-D-gamma-Glu-L-Lys-D-Ala-D-Ala). ATP + UDP-N-acetylmuramoyl-L-alanyl-gamma-D-glutamyl-L-lysine + D-Alanyl-D-alanine <=> ADP + Orthophosphate + UDPMurNAc(oyl-L-Ala-D-gamma-Glu-L-Lys-D-Ala-D-Ala) (R04573, EC 6.3.2.10). Catalysed by UDP-N-acetylmuramoyl-tripeptide--D-alanyl-D-alanine ligase: murF.
  UDPMurNAc(oyl-L-Ala-D-gamma-Glu-L-Lys-D-Ala-D-Ala) <=> MurAc(oyl-L-Ala-D-gamma-Glu-L-Lys-D-Ala-D-Ala)-diphospho-undecaprenol. UDPMurNAc(oyl-L-Ala-D-gamma-Glu-L-Lys-D-Ala-D-Ala) + di-trans,poly-cis-Undecaprenyl phosphate <=> UMP + MurAc(oyl-L-Ala-D-gamma-Glu-L-Lys-D-Ala-D-Ala)-diphospho-undecaprenol (R05629, EC 2.7.8.13). Catalysed by phospho-N-acetylmuramoyl-pentapeptide-transferase: mraY.
  MurAc(oyl-L-Ala-D-gamma-Glu-L-Lys-D-Ala-D-Ala)-diphospho-undecaprenol <=> Undecaprenyl-diphospho-N-acetylmuramoyl-(N-acetylglucosamine)-L-alanyl-gamma-D-glutamyl-L-lysyl-D-alanyl-D-alanine. MurAc(oyl-L-Ala-D-gamma-Glu-L-Lys-D-Ala-D-Ala)-diphospho-undecaprenol + UDP-N-acetyl-alpha-D-glucosamine <=> Undecaprenyl-diphospho-N-acetylmuramoyl-(N-acetylglucosamine)-L-alanyl-gamma-D-glutamyl-L-lysyl-D-alanyl-D-alanine + UDP (R05662, EC 2.4.1.227). Catalysed by UDP-N-acetylglucosamine--N-acetylmuramyl-(pentapeptide) pyrophosphoryl-undecaprenol N-acetylglucosamine transferase: murG.
  XTP <=> Xanthosine 5'-phosphate. XTP + H2O <=> Xanthosine 5'-phosphate + Diphosphate (R02720, EC 3.6.1.66). Catalysed by XTP/dITP diphosphohydrolase: rdgB.
  Pantetheine <=> Pantetheine 4'-phosphate. ATP + Pantetheine <=> ADP + Pantetheine 4'-phosphate (R02971, EC 2.7.1.33). Catalysed by type I pantothenate kinase: coaA.
  UDP-N-acetylmuramoyl-L-alanine <=> UDP-N-acetylmuramate. ATP + UDP-N-acetylmuramate + L-Alanine <=> ADP + Orthophosphate + UDP-N-acetylmuramoyl-L-alanine (R03193, EC 6.3.2.8). Catalysed by UDP-N-acetylmuramate--alanine ligase: murC (ETEE_2405).
  O-Acetyl-L-homoserine <=> L-Cystathionine. O-Acetyl-L-homoserine + L-Cysteine <=> L-Cystathionine + Acetate (R03217, EC 2.5.1.48). Catalysed by cystathionine gamma-synthase: metB.
  3'-AMP <=> Adenosine. 3'-AMP + H2O <=> Adenosine + Orthophosphate (R01562, EC 3.1.3.6). Catalysed by 5'/3'-nucleotidase: surE.
  3'-UMP <=> Uridine. 3'-UMP + H2O <=> Uridine + Orthophosphate (R01877, EC 3.1.3.6). Catalysed by 5'/3'-nucleotidase: surE.
  Carbamate <=> Carbamoyl phosphate. ATP + Carbamate <=> ADP + Carbamoyl phosphate (R01395, EC 2.7.2.2, 6.3.5.5). Catalysed by carbamate kinase: yqeA, arcC; carbamoyl-phosphate synthase large subunit: carB; carbamoyl-phosphate synthase small subunit: carA.
  D-Allose 6-phosphate <=> D-Allulose 6-phosphate (R09030, EC 5.3.1.6). Catalysed by ribose 5-phosphate isomerase B: rpiB.
  Hydrogen selenide <=> Selenophosphoric acid. ATP + Hydrogen selenide + H2O <=> AMP + Selenophosphoric acid + Orthophosphate (R03595, EC 2.7.9.3). Catalysed by selenide, water dikinase: selD (ETEE_3495).
  Selenophosphoric acid <=> L-Selenocysteinyl-tRNA(Sec). L-Seryl-tRNA(Sec) + Selenophosphoric acid <=> L-Selenocysteinyl-tRNA(Sec) + Orthophosphate (R08219, EC 2.9.1.1). Catalysed by L-seryl-tRNA(Ser) seleniumtransferase: selA (ETEE_1310).
  Linoleate <=> Phosphatidylcholine. Phosphatidylcholine + H2O <=> 1-Acyl-sn-glycero-3-phosphocholine + Linoleate (R07064, EC 3.1.1.4). Catalysed by phospholipase A1/A2: pldA.
  Glutaminyl-tRNA <=> L-Glutamine. ATP + L-Glutamine + tRNA(Gln) <=> AMP + Diphosphate + Glutaminyl-tRNA (R03652, EC 6.1.1.18). Catalysed by glutaminyl-tRNA synthetase: glnS (ETEE_0714).
  Phylloquinone <=> Phylloquinol. Phylloquinone + NADH + H+ <=> Phylloquinol + NAD+ (R03816, EC 1.6.5.2). Catalysed by NAD(P)H dehydrogenase (quinone): wrbA.
  3'-CMP <=> Cytidine. 3'-CMP + H2O <=> Cytidine + Orthophosphate (R02370, EC 3.1.3.6). Catalysed by 5'/3'-nucleotidase: surE.
  2-Aminoethylphosphonate <=> Phosphonoacetaldehyde. 2-Aminoethylphosphonate + Pyruvate <=> Phosphonoacetaldehyde + L-Alanine (R04152, EC 2.6.1.37). Catalysed by 2-aminoethylphosphonate-pyruvate transaminase: phnW (ETEE_2728).
  Globoside <=> alpha-D-Galactosyl-(1->4)-beta-D-galactosyl-(1->4)-beta-D-glucosyl-(1<->1)-ceramide. alpha-D-Galactosyl-(1->4)-beta-D-galactosyl-(1->4)-beta-D-glucosyl-(1<->1)-ceramide + N-Acetyl-D-galactosamine <=> Globoside + H2O (R04184, EC 3.2.1.52). Catalysed by hexosaminidase: ETEE_0709.
  alpha-D-Galactosyl-(1->4)-beta-D-galactosyl-(1->4)-beta-D-glucosyl-(1<->1)-ceramide <=> Lactosylceramide. alpha-D-Galactosyl-(1->4)-beta-D-galactosyl-(1->4)-beta-D-glucosyl-(1<->1)-ceramide + H2O <=> D-Galactose + Lactosylceramide (R03618, EC 3.2.1.22). Catalysed by alpha-galactosidase: melA.
  N-Acetyl-D-galactosaminyl-(N-acetylneuraminyl)-D-galactosyl-D-glucosylceramide <=> GM3. N-Acetyl-D-galactosaminyl-(N-acetylneuraminyl)-D-galactosyl-D-glucosylceramide + H2O <=> GM3 + N-Acetyl-D-galactosamine (R04586, EC 3.2.1.52). Catalysed by hexosaminidase: ETEE_0709.
  GM3 <=> Lactosylceramide. Lactosylceramide + N-Acetylneuraminate <=> GM3 + H2O (R03491, EC 3.2.1.18). Catalysed by sialidase-1: ETEE_3198.
  Se-Methyl-L-selenocysteine <=> Methaneselenol. Se-Methyl-L-selenocysteine + H2O <=> Pyruvate + Ammonia + Methaneselenol (R09366, EC 4.4.1.1). Catalysed by cystathionine gamma-lyase: ETEE_4005.
  L-Selenocysteine <=> L-Selenocystathionine. O-Phosphorylhomoserine + L-Selenocysteine <=> L-Selenocystathionine + Orthophosphate (R04944, EC 2.5.1.48). Catalysed by cystathionine gamma-synthase: metB.
  L-Selenocystathionine <=> Selenohomocysteine. L-Selenocystathionine + H2O <=> Selenohomocysteine + Ammonia + Pyruvate (R04941, EC 4.4.1.13). Catalysed by cysteine-S-conjugate beta-lyase: metC; cysteine-S-conjugate beta-lyase: patB.
  Selenohomocysteine <=> L-Selenomethionine. Selenohomocysteine + 5-Methyltetrahydropteroyltri-L-glutamate <=> L-Selenomethionine + Tetrahydropteroyltri-L-glutamate (R09365, EC 2.1.1.13, 2.1.1.14). Catalysed by 5-methyltetrahydrofolate--homocysteine methyltransferase: metH; 5-methyltetrahydropteroyltriglutamate--homocysteine methyltransferase: metE.
  L-Selenomethionine <=> Methaneselenol. L-Selenomethionine + H2O <=> Methaneselenol + Ammonia + 2-Oxobutanoate (R04770, EC 4.4.1.1). Catalysed by cystathionine gamma-lyase: ETEE_4005.
  L-Selenomethionine <=> Selenomethionyl-tRNA(Met). ATP + L-Selenomethionine + tRNA(Met) <=> AMP + Diphosphate + Selenomethionyl-tRNA(Met) (R04773, EC 6.1.1.10). Catalysed by methionyl-tRNA synthetase: metG (ETEE_3129).
  L-Selenocysteine <=> L-Selenocystathionine. O-Succinyl-L-homoserine + L-Selenocysteine <=> L-Selenocystathionine + Succinate (R04946, EC 2.5.1.48). Catalysed by cystathionine gamma-synthase: metB.
  D-Urobilinogen <=> Bilirubin beta-diglucuronide. Bilirubin beta-diglucuronide + 2 H2O + 3 Reduced acceptor <=> D-Urobilinogen + 2 D-Glucuronate + 3 Acceptor (R04979, EC 3.2.1.31). Catalysed by beta-glucuronidase: uidA.
  GA2 <=> Lactosylceramide. GA2 + H2O <=> Lactosylceramide + N-Acetyl-D-galactosamine (R03492, EC 3.2.1.52). Catalysed by hexosaminidase: ETEE_0709.
  Guanosine 3'-phosphate <=> Guanosine. Guanosine 3'-phosphate + H2O <=> Guanosine + Orthophosphate (R02148, EC 3.1.3.6). Catalysed by 5'/3'-nucleotidase: surE.
  trans-3-Chloroallyl aldehyde <=> trans-3-Chloro-2-propene-1-ol. trans-3-Chloro-2-propene-1-ol + NAD+ <=> trans-3-Chloroallyl aldehyde + NADH + H+ (R05233, EC 1.1.1.1). Catalysed by S-(hydroxymethyl)glutathione dehydrogenase / alcohol dehydrogenase: frmA; acetaldehyde dehydrogenase / alcohol dehydrogenase: adhE; alcohol dehydrogenase: yiaY.
  cis-3-Chloroallyl aldehyde <=> cis-3-Chloro-2-propene-1-ol. cis-3-Chloro-2-propene-1-ol + NAD+ <=> cis-3-Chloroallyl aldehyde + NADH + H+ (R05234, EC 1.1.1.1). Catalysed by S-(hydroxymethyl)glutathione dehydrogenase / alcohol dehydrogenase: frmA; acetaldehyde dehydrogenase / alcohol dehydrogenase: adhE; alcohol dehydrogenase: yiaY.
  Biuret <=> Urea-1-carboxylate. Biuret + H2O <=> Urea-1-carboxylate + Ammonia (R05563, EC 3.5.1.84). Catalysed by biuret amidohydrolase: ETEE_3355.
  Reduced riboflavin <=> Riboflavin. Reduced riboflavin + NADP+ <=> Riboflavin + NADPH + H+ (R05707, EC 1.5.1.41). Catalysed by NAD(P)H-flavin reductase: fre.
  Cobalt-precorrin 3 <=> Cobalt-precorrin 4. Cobalt-precorrin 3 + S-Adenosyl-L-methionine <=> Cobalt-precorrin 4 + S-Adenosyl-L-homocysteine (R05809, EC 2.1.1.131). Catalysed by precorrin-3B C17-methyltransferase / cobalt-factor III methyltransferase: cobJ.
  L-Allothreonine <=> Glycine. L-Allothreonine <=> Glycine + Acetaldehyde (R06171, EC 4.1.2.48). Catalysed by threonine aldolase: ltaE.
  1-(1-Alkenyl)-sn-glycero-3-phosphoethanolamine <=> O-1-Alk-1-enyl-2-acyl-sn-glycero-3-phosphoethanolamine. O-1-Alk-1-enyl-2-acyl-sn-glycero-3-phosphoethanolamine + H2O <=> 1-(1-Alkenyl)-sn-glycero-3-phosphoethanolamine + Carboxylate (R07379, EC 3.1.1.4). Catalysed by phospholipase A1/A2: pldA.
  (R)-Lipoate <=> Lipoyl-AMP. ATP + (R)-Lipoate <=> Diphosphate + Lipoyl-AMP (R07770, EC 6.3.1.20). Catalysed by lipoate---protein ligase: lplA.
  N-Acetyl-D-galactosamine <=> N-Acetyl-D-galactosamine 6-phosphate. N-Acetyl-D-galactosamine + Protein N(pi)-phospho-L-histidine <=> N-Acetyl-D-galactosamine 6-phosphate + Protein histidine (R08366, EC 2.7.1.-). Catalysed by N-acetylgalactosamine PTS system EIIA component: agaF (ETEE_0623); N-acetylgalactosamine PTS system EIIB component: agaV (ETEE_0626), agaV (ETEE_2445); N-acetylgalactosamine PTS system EIIC component: agaW (ETEE_0625), agaW (ETEE_2446); N-acetylgalactosamine PTS system EIID component: agaE (ETEE_0624), agaE (ETEE_2447).
  N-Acetyl-D-galactosamine 6-phosphate <=> D-Galactosamine 6-phosphate. N-Acetyl-D-galactosamine 6-phosphate + H2O <=> D-Galactosamine 6-phosphate + Acetate (R05168, EC 3.5.1.-). Catalysed by N-acetylgalactosamine-6-phosphate deacetylase: agaA (ETEE_0622).
  D-Galactosamine <=> D-Galactosamine 6-phosphate. D-Galactosamine + Protein N(pi)-phospho-L-histidine <=> D-Galactosamine 6-phosphate + Protein histidine (R08367, EC 2.7.1.-). Catalysed by N-acetylgalactosamine PTS system EIIA component: agaF.
  FADH2 <=> FAD. FADH2 + NAD+ <=> FAD + NADH + H+ (R09748, EC 1.5.1.36). Catalysed by 4-hydroxyphenylacetate 3-hydroxylase, reductase component: hsaB.
  Reduced riboflavin <=> Riboflavin. Reduced riboflavin + NAD+ <=> Riboflavin + NADH + H+ (R09750, EC 1.5.1.36, 1.5.1.41). Catalysed by NAD(P)H-flavin reductase: fre; 4-hydroxyphenylacetate 3-hydroxylase, reductase component: hsaB.
  1D-chiro-Inositol <=> 1-Keto-D-chiro-inositol. 1D-chiro-Inositol + NAD+ <=> 1-Keto-D-chiro-inositol + NADH + H+ (R09951, EC 1.1.1.369). Catalysed by myo-inositol 2-dehydrogenase / D-chiro-inositol 1-dehydrogenase: iolG.
  Linamarin <=> Acetone cyanohydrin. Linamarin + H2O <=> Acetone cyanohydrin + beta-D-Glucose (R10040, EC 3.2.1.21). Catalysed by beta-glucosidase: ETEE_0395, ETEE_1086, ETEE_1806.
  Propane-1,2-diol <=> Hydroxyacetone. Propane-1,2-diol + NAD+ <=> Hydroxyacetone + NADH + H+ (R10717, EC 1.1.1.6). Catalysed by glycerol dehydrogenase: gldA.
  L-Allothreonine <=> L-2-Amino-3-oxobutanoic acid. L-Allothreonine + NADP+ <=> L-2-Amino-3-oxobutanoic acid + NADPH + H+ (R10851, EC 1.1.1.381). Catalysed by 3-hydroxy acid dehydrogenase / malonic semialdehyde reductase: ydfG.
  (S)-2-Aminobutanoate <=> 2-Oxobutanoate. (S)-2-Aminobutanoate + 2-Oxoglutarate <=> 2-Oxobutanoate + L-Glutamate (R10991, EC 2.6.1.42). Catalysed by branched-chain amino acid aminotransferase: ilvE.
  (S)-2-Aminobutanoate <=> gamma-L-Glutamyl-L-2-aminobutyrate. ATP + L-Glutamate + (S)-2-Aminobutanoate <=> ADP + Orthophosphate + gamma-L-Glutamyl-L-2-aminobutyrate (R10993, EC 6.3.2.2). Catalysed by glutamate---cysteine ligase: gshA.
  gamma-L-Glutamyl-L-2-aminobutyrate <=> Ophthalmate. ATP + gamma-L-Glutamyl-L-2-aminobutyrate + Glycine <=> ADP + Orthophosphate + Ophthalmate (R10994, EC 6.3.2.3). Catalysed by glutathione synthase: gshB.
  (R)-Lipoate <=> Enzyme N6-(lipoyl)lysine. ATP + (R)-Lipoate + [Lipoyl-carrier protein]-L-lysine <=> Protein N6-(lipoyl)lysine + AMP + Diphosphate (R11143, EC 6.3.1.20). Catalysed by lipoate---protein ligase: lplA.
  H. pylori KDO2-lipid IVA <=> Stearoyl-KDO2-lipid IVA. Octadecanoyl-[acyl-carrier protein] + H. pylori KDO2-lipid IVA <=> Stearoyl-KDO2-lipid IVA + Acyl-carrier protein (R12193, EC 2.3.1.-). Catalysed by Kdo2-lipid IVA lauroyltransferase/acyltransferase: htrB.
  Acyl-[acyl-carrier protein] <=> Acyl phosphate. Acyl-[acyl-carrier protein] + Orthophosphate <=> Acyl phosphate + Acyl-carrier protein (R12240, EC 2.3.1.274). Catalysed by phosphate acyltransferase: plsX (ETEE_0092).
  (R)-Lipoate <=> Lipoylprotein. ATP + (R)-Lipoate + Glycine cleavage system H <=> Lipoylprotein + AMP + Diphosphate (R12433, EC 6.3.1.20). Catalysed by lipoate---protein ligase: lplA.
  Dihydrolipoate <=> Dihydrolipoyl-AMP. ATP + Dihydrolipoate <=> Dihydrolipoyl-AMP + Diphosphate (R12434). Catalysed by lipoate---protein ligase: lplA.
  Daidzin <=> Daidzein. Daidzin + H2O <=> Daidzein + beta-D-Glucose (R13051, EC 3.2.1.21). Catalysed by beta-glucosidase: ETEE_0395, ETEE_1086, ETEE_1806.
  Triuret <=> 1-Carboxybiuret. Triuret + H2O <=> 1-Carboxybiuret + Ammonia (R13636, EC 3.5.2.-). Catalysed by triuret hydrolase: ETEE_3355.
  Acyl-[acyl-carrier protein] + Malonyl-[acyl-carrier protein] <=> 3-Oxoacyl-[acyl-carrier protein] + CO2 + Acyl-carrier protein (R02768, EC 2.3.1.179, 2.3.1.41). Catalysed by 3-oxoacyl-[acyl-carrier-protein] synthase I: fabB; 3-oxoacyl-[acyl-carrier-protein] synthase II: fabF.

[Other genes on the map]
  atpB (ETEE_1753): ATP synthase A chain [K02108]
  atpF (ETEE_1755): ATP synthase B chain [K02109]
  atpE (ETEE_1754): ATP synthase C chain [K02110]
  atpA (ETEE_1757): ATP synthase alpha chain [K02111; EC 7.1.2.2, 7.2.2.1]
  atpD (ETEE_1759): ATP synthase beta chain [K02112; EC 7.1.2.2, 7.2.2.1]
  atpH (ETEE_1756): ATP synthase delta chain [K02113]
  atpC (ETEE_1760): ATP synthase epsilon chain [K02114]
  atpG (ETEE_1758): ATP synthase gamma chain [K02115]
  fucU (ETEE_2043): fucose dissimilation pathway protein FucU [K02431; EC 5.1.3.29]
  nagB (ETEE_0716): Glucosamine-6-phosphate deaminase [K02564; EC 3.5.99.6]
  waaC (ETEE_1841): Lipopolysaccharide heptosyltransferase I [K02841; EC 2.4.99.23]
  waaF (ETEE_1842): ADP-heptose--lipooligosaccharide heptosyltransferase II [K02843; EC 2.4.99.24]
  waaG (ETEE_1834): UDP-glucose:(heptosyl) LPS alpha1,3-glucosyltransferase WaaG [K02844; EC 2.4.1.-]
  waaQ (ETEE_1835): Lipopolysaccharide heptosyltransferase III [K02849; EC 2.4.99.25]
  torY (ETEE_0305): Cytochrome c-type protein TorY [K03532]
  torC (ETEE_2056): Cytochrome c-type protein TorC [K03532]
  torD (ETEE_2054): chaperone protein TorD [K03533]
  ftsI (ETEE_2398): Cell division protein FtsI [Peptidoglycan synthetase] [K03587; EC 3.4.16.4]
  ftsI (ETEE_3301): Cell division protein FtsI [Peptidoglycan synthetase] [K03587; EC 3.4.16.4]
  mtgA (ETEE_2293): Monofunctional biosynthetic peptidoglycan transglycosylase [K03814; EC 2.4.99.28]
  ndh (ETEE_0059): NADH dehydrogenase [K03885; EC 1.6.5.9]
  mrcB (ETEE_2461): Multimodular transpeptidase-transglycosylase [K05365; EC 2.4.99.28, 3.4.16.4]
  mrcA (ETEE_1495): Multimodular transpeptidase-transglycosylase [K05366; EC 2.4.99.28, 3.4.16.4]
  mrdA (ETEE_0745): Penicillin-binding protein 2 (PBP-2) [K05515; EC 3.4.16.4]
  mrdA (ETEE_3593): Penicillin-binding protein 2 (PBP-2) [K05515; EC 3.4.16.4]
  dacC (ETEE_0265): D-alanyl-D-alanine carboxypeptidase [K07258; EC 3.4.16.4]
  dacC (ETEE_0748): D-alanyl-D-alanine carboxypeptidase [K07258; EC 3.4.16.4]
  dacC (ETEE_2805): D-alanyl-D-alanine carboxypeptidase [K07258; EC 3.4.16.4]
  dacB (ETEE_2154): D-alanyl-D-alanine carboxypeptidase [K07259; EC 3.4.16.4, 3.4.21.-]
  ETEE_2177: SCP-2 sterol transfer family protein [K24843]

[Modules complete in this genome]
  Valine/isoleucine biosynthesis, pyruvate => valine / 2-oxobutanoate => isoleucine (M00019)
  Serine biosynthesis, glycerate-3P => serine (M00020)
  Cysteine biosynthesis, serine => cysteine (M00021)
  Shikimate pathway, phosphoenolpyruvate + erythrose-4P => chorismate (M00022)
  Tryptophan biosynthesis, chorismate => tryptophan (M00023)
  Phenylalanine biosynthesis, chorismate => phenylpyruvate => phenylalanine (M00024)
  Tyrosine biosynthesis, chorismate => HPP => tyrosine (M00025)
  Riboflavin biosynthesis, plants and bacteria, GTP => riboflavin/FMN/FAD (M00125)
  Tetrahydrofolate biosynthesis, GTP => THF (M00126)
  Fumarate reductase, prokaryotes (M00150)
  C10-C20 isoprenoid biosynthesis, bacteria (M00364)
  Histidine biosynthesis, PRPP => histidine (M00026)
  Ornithine biosynthesis, glutamate => ornithine (M00028)
  Thiamine biosynthesis, prokaryotes, AIR (+ DXP/tyrosine) => TMP/TPP (M00127)
  De novo purine biosynthesis, PRPP + glutamine => IMP (M00048)
  Adenine ribonucleotide biosynthesis, IMP => ADP,ATP (M00049)
  Guanine ribonucleotide biosynthesis, IMP => GDP,GTP (M00050)
  De novo pyrimidine biosynthesis, glutamine (+ PRPP) => UMP (M00051)
  Pyrimidine ribonucleotide biosynthesis, UMP => UDP/UTP,CDP/CTP (M00052)
  Deoxyribonucleotide biosynthesis, ADP/GDP/CDP/UDP => dATP/dGTP/dCTP/dUTP (M00053)
  beta-Oxidation, acyl-CoA synthesis (M00086)
  KDO2-lipid A biosynthesis, Raetz pathway, LpxL-LpxM type (M00060)
  Glucuronate degradation, glucuronate => pyruvate + glyceraldehyde-3P (M00061)
  CMP-KDO biosynthesis, ribulose-5P => CMP-KDO (M00063)
  ADP-LDmanHep biosynthesis, sedoheptulose-7P => ADP-LDmanHep (M00064)
  C1-unit interconversion, prokaryotes (M00140)
  Cysteine biosynthesis, homocysteine + serine => cysteine (M00338)
  NADH:quinone oxidoreductase, prokaryotes (M00144)
  Succinate dehydrogenase, prokaryotes (M00149)
  Citrate cycle, first carbon oxidation, oxaloacetate => 2-oxoglutarate (M00010)
  Citrate cycle, second carbon oxidation, 2-oxoglutarate => oxaloacetate (M00011)
  Glycolysis, core module involving three-carbon compounds (M00002)
  Gluconeogenesis, oxaloacetate => fructose-6P (M00003)
  Pentose phosphate pathway (Pentose phosphate cycle) (M00004)
  PRPP biosynthesis, ribose-5P => PRPP (M00005)
  Pentose phosphate pathway, oxidative phase, glucose-6P => ribulose-5P (M00006)
  Glycolysis (Embden-Meyerhof pathway), glucose => pyruvate (M00001)
  Menaquinone biosynthesis, chorismate (+ polyprenyl-PP) => menaquinol (M00116)
  Ubiquinone biosynthesis, prokaryotes, chorismate (+ polyprenyl-PP) => ubiquinol (M00117)
  Glutathione biosynthesis, glutamate => glutathione (M00118)
  Pantothenate biosynthesis, valine/L-aspartate => pantothenate (M00119)
  Pentose phosphate pathway, non-oxidative phase, fructose-6P => ribose-5P (M00007)
  Entner-Doudoroff pathway, glucose-6P => glyceraldehyde-3P + pyruvate (M00008)
  Citrate cycle (TCA cycle, Krebs cycle) (M00009)
  Proline biosynthesis, glutamate => proline (M00015)
  Lysine biosynthesis, succinyl-DAP pathway, aspartate => lysine (M00016)
  Methionine biosynthesis, aspartate => homoserine => methionine (M00017)
  Threonine biosynthesis, aspartate => homoserine => threonine (M00018)
  Coenzyme A biosynthesis, pantothenate => CoA (M00120)
  Heme biosynthesis, plants and bacteria, glutamate => heme (M00121)
  Cobalamin biosynthesis, cobyrinate a,c-diamide => cobalamin (M00122)
  Biotin biosynthesis, pimeloyl-ACP/CoA => biotin (M00123)
  Pyridoxal phosphate biosynthesis, erythrose-4P => pyridoxal-P (M00124)
  C5 isoprenoid biosynthesis, non-mevalonate pathway (M00096)
  Homoprotocatechuate degradation, homoprotocatechuate => 2-oxohept-3-enedioate (M00533)
  UDP-Glc biosynthesis, Glc => UDP-Glc (M00549)
  Ascorbate degradation, ascorbate => D-xylulose-5P (M00550)
  Glycine cleavage system (M00621)
  Galactose degradation, Leloir pathway, galactose => alpha-D-glucose-1P (M00632)
  Und-P-alpha-L-Ara4N biosynthesis, UDP-Glc => UDP-L-Ara4FN => Und-P-alpha-L-Ara4N (M00761)
  UDP-Gal biosynthesis, Gal => UDP-Gal (M00554)
  Isoleucine biosynthesis, threonine => 2-oxobutanoate => isoleucine (M00570)
  Galacturonate degradation, bacteria, galacturonate => pyruvate + glyceraldehyde-3P (M00631)
  F-type ATPase, prokaryotes and chloroplasts (M00157)
  Phosphate acetyltransferase-acetate kinase pathway, acetyl-CoA => acetate (M00579)
  Leucine biosynthesis, 2-oxoisovalerate => 2-oxoisocaproate (M00432)
  Fatty acid biosynthesis, initiation (M00082)
  Fatty acid biosynthesis, elongation (M00083)
  CAM (Crassulacean acid metabolism), dark (M00168)
  Pyruvate oxidation, pyruvate => acetyl-CoA (M00307)
  Phosphatidylethanolamine (PE) biosynthesis, PA => PS => PE (M00093)
  Arginine biosynthesis, ornithine => arginine (M00844)
  Siroheme biosynthesis, glutamyl-tRNA => siroheme (M00846)
  Glycogen degradation, glycogen => glucose-6P (M00855)
  Glycogen biosynthesis, glucose-1P => glycogen/starch (M00854)
  Lipoic acid biosynthesis, plants and bacteria, octanoyl-ACP => dihydrolipoyl-E2/H (M00881)
  Molybdenum cofactor biosynthesis, GTP => molybdenum cofactor (M00880)
  Pyrimidine deoxyribonucleotide biosynthesis, UDP => dTTP (M00938)
  CMP-Neu5Ac biosynthesis, bacteria, UDP-GlcNAc => CMP-Neu5Ac (M00922)
  Proline degradation, proline => glutamate (M00970)
  Guanine ribonucleotide degradation, GMP => Urate (M00959)
  UDP-GlcNAc biosynthesis, prokaryotes, Fru-6P => UDP-GlcNAc (M00909)
  Adenine ribonucleotide degradation, AMP => Urate (M00958)
  Thiamine salvage pathway, HMP/HET => TMP (M00899)
  Ubiquinone biosynthesis, O2-independent, prokaryotes, chorismate (+ polyprenyl-PP) => ubiquinol (M00989)
  UDP-MurNAc biosynthesis, Fru-6P => UDP-MurNAc (M00995)
  PreQ1 biosynthesis, GTP => 7-Aminomethyl-7-deazaguanine (M00988)
  UDP-GlcA/GalA biosynthesis, UDP-Glc => UDP-GlcA => UDP-GalA (M00999)
  UDP-ManNAcA biosynthesis, UDP-GlcNAc => UDP-ManNAcA (M01014)
  dTDP-D-Fuc4NAc biosynthesis, Glc-1P => dTDP-D-Fuc4NAc (M01025)

[Related pathways]
  Glycolysis / Gluconeogenesis; Citrate cycle (TCA cycle); Pentose phosphate pathway; Pentose and glucuronate interconversions; Fructose and mannose metabolism; Galactose metabolism; Ascorbate and aldarate metabolism; Fatty acid biosynthesis; Fatty acid degradation; Mycolic acid biosynthesis; Ubiquinone and other terpenoid-quinone biosynthesis; Oxidative phosphorylation; Arginine biosynthesis; Purine metabolism; Pyrimidine metabolism; Alanine, aspartate and glutamate metabolism; Glycine, serine and threonine metabolism; Monobactam biosynthesis; Cysteine and methionine metabolism; Valine, leucine and isoleucine degradation; Valine, leucine and isoleucine biosynthesis; Lysine biosynthesis; Lysine degradation; Arginine and proline metabolism; Carbapenem biosynthesis; Histidine metabolism; Tyrosine metabolism; Phenylalanine metabolism; Benzoate degradation; Tryptophan metabolism; Phenylalanine, tyrosine and tryptophan biosynthesis; Novobiocin biosynthesis; beta-Alanine metabolism; Taurine and hypotaurine metabolism; Phosphonate and phosphinate metabolism; Selenocompound metabolism; Cyanoamino acid metabolism; D-Amino acid metabolism; Glutathione metabolism; Starch and sucrose metabolism; Other glycan degradation; Amino sugar and nucleotide sugar metabolism; Streptomycin biosynthesis; Polyketide sugar unit biosynthesis; Acarbose and validamycin biosynthesis; Lipopolysaccharide biosynthesis; Biosynthesis of various nucleotide sugars; O-Antigen repeat unit biosynthesis; Exopolysaccharide biosynthesis; Peptidoglycan biosynthesis; Teichoic acid biosynthesis; Glycerolipid metabolism; Inositol phosphate metabolism; Glycerophospholipid metabolism; Ether lipid metabolism; alpha-Linolenic acid metabolism; Sphingolipid metabolism; Pyruvate metabolism; Chloroalkane and chloroalkene degradation; Naphthalene degradation; Aminobenzoate degradation; Glyoxylate and dicarboxylate metabolism; Nitrotoluene degradation; Propanoate metabolism; Butanoate metabolism; C5-Branched dibasic acid metabolism; One carbon pool by folate; Methane metabolism; Carbon fixation by Calvin cycle; Other carbon fixation pathways; Thiamine metabolism; Riboflavin metabolism; Vitamin B6 metabolism; Nicotinate and nicotinamide metabolism; Pantothenate and CoA biosynthesis; Biotin metabolism; Lipoic acid metabolism; Folate biosynthesis; Porphyrin metabolism; Terpenoid backbone biosynthesis; Nitrogen metabolism; Sulfur metabolism; Degradation of flavonoids; Biosynthesis of various plant secondary metabolites; Biosynthesis of unsaturated fatty acids; Biosynthesis of siderophore group nonribosomal peptides
